De Novo Triacylglycerol Biosynthesis TG(18:1(9Z)/20:1(11Z)/22:4(7Z,10Z,13Z,16Z)) (SMP0022307, PW023182)

Organism: Homo sapiens
Category: Metabolic

Description
A triglyceride (TG, triacylglycerol, TAG, or triacylglyceride) is an ester derived from glycerol and three fatty acids. Triglycerides are the main constituents of body fat in humans and other animals, as well as vegetable fat. They are also present in the blood to enable the bidirectional transference of adipose fat and blood glucose from the liver, and are a major component of human skin oils. (Wikipedia) De novo biosynthesis of triglycerides is also known as the phosphatidic acid pathway, and it is mainly associated with the liver and adipose tissue. All membrane-localized enzymes are coloured dark green in the image. First, dihydroxyacetone phosphate (or glycerone phosphate) from glycolysis is used by the cytosolic enzyme glycerol-3-phosphate dehydrogenase [NAD(+)] to synthesize sn-glycerol 3-phosphate. Second, the mitochondrial outer membrane enzyme glycerol-3-phosphate acyltransferase esterifies an acyl-group to the sn-1 position of sn-glycerol 3-phosphate to form 1-acyl-sn-glycerol 3-phosphate (lysophosphatidic acid or LPA). The next three steps are localized to the endoplasmic reticulum membrane. The enzyme 1-acyl-sn-glycerol-3-phosphate acyltransferase converts LPA into phosphatidic acid (1,2-diacyl-sn-glycerol 3-phosphate) by esterifying an acyl-group to the sn-2 position of the glycerol backbone. Next, magnesium-dependent phosphatidate phosphatase catalyzes the conversion of phosphatidic acid into diacylglycerol. Last, the enzyme diacylglycerol O-acyltransferase synthesizes triacylglycerol from diacylglycerol and a fatty acyl-CoA.

Proteins
Glycerol-3-phosphate acyltransferase 1, mitochondrial (GPAM, Q9HCL2); Glycerol-3-phosphate dehydrogenase [NAD(+)], cytoplasmic (GPD1, P21695); 1-acyl-sn-glycerol-3-phosphate acyltransferase alpha (AGPAT1, Q99943); Diacylglycerol O-acyltransferase 1 (DGAT1, O75907); Phosphatidate phosphatase LPIN1 (LPIN1, Q14693)

Metabolites
Adrenoyl-CoA; Coenzyme A; DG(18:1(9Z)/20:1(11Z)/0:0); Dihydroxyacetone phosphate; Glycerol 3-phosphate; Gondoyl-CoA; Hydrogen Ion; LPA(18:1(9Z)/0:0); NAD; NADH; Oleoyl-CoA; PA(18:1(9Z)/20:1(11Z)); Phosphate; TG(18:1(9Z)/20:1(11Z)/22:4(7Z,10Z,13Z,16Z)); Water

Reactions and transport
1. NADH + Dihydroxyacetone phosphate + Hydrogen Ion => NAD + Glycerol 3-phosphate; enzyme: Glycerol-3-phosphate dehydrogenase [NAD(+)], cytoplasmic (GPD1)
2. Oleoyl-CoA + Glycerol 3-phosphate => Coenzyme A + LPA(18:1(9Z)/0:0); enzyme: Glycerol-3-phosphate acyltransferase 1, mitochondrial (GPAM)
3. LPA(18:1(9Z)/0:0) + Gondoyl-CoA => Coenzyme A + PA(18:1(9Z)/20:1(11Z)); enzyme: 1-acyl-sn-glycerol-3-phosphate acyltransferase alpha (AGPAT1)
4. Water + PA(18:1(9Z)/20:1(11Z)) => DG(18:1(9Z)/20:1(11Z)/0:0) + Phosphate; enzyme: Phosphatidate phosphatase LPIN1 (LPIN1)
5. DG(18:1(9Z)/20:1(11Z)/0:0) + Adrenoyl-CoA => Coenzyme A + TG(18:1(9Z)/20:1(11Z)/22:4(7Z,10Z,13Z,16Z)); enzyme: Diacylglycerol O-acyltransferase 1 (DGAT1)

Linked pathways
Glycolysis via Dihydroxyacetone phosphate

References
PMID 18238778, PMID 21873652, PMID 16214399, PMID 8944226, PMID 24549054, PMID 7772607, PMID 14702039, PMID 17974005